# Pentose and glucuronate interconversions - Enterococcus faecium Aus0004
KEGG pathway efc00040
Organism: Enterococcus faecium Aus0004 (Prokaryotes > Bacteria > Bacilli > Enterococcus)
Derived from the reference map by orthology, which does not show that the pathway is active here.
Class: Metabolism > Carbohydrate metabolism

[Glucuronate degradation, glucuronate => pyruvate + glyceraldehyde-3P (module M00061, complete in this genome)]
1) D-Glucuronate <=> D-Fructuronate (R01482, EC 5.3.1.12). Catalysed by glucuronate isomerase: EFAU004_02548.
2) D-Fructuronate <=> D-Mannonate. D-Mannonate + NAD+ <=> D-Fructuronate + NADH + H+ (R02454, EC 1.1.1.57). Catalysed by fructuronate reductase: EFAU004_00877.
3) D-Mannonate <=> 2-Dehydro-3-deoxy-D-gluconate. D-Mannonate <=> 2-Dehydro-3-deoxy-D-gluconate + H2O (R05606, EC 4.2.1.8). Catalysed by mannonate dehydratase: uxuA_1 (EFAU004_01494), uxuA (EFAU004_00878).
4) 2-Dehydro-3-deoxy-D-gluconate <=> 2-Dehydro-3-deoxy-6-phospho-D-gluconate. ATP + 2-Dehydro-3-deoxy-D-gluconate <=> ADP + 2-Dehydro-3-deoxy-6-phospho-D-gluconate (R01541, EC 2.7.1.45). Catalysed by 2-dehydro-3-deoxygluconokinase: EFAU004_00254, EFAU004_01962.
5) 2-Dehydro-3-deoxy-6-phospho-D-gluconate <=> Pyruvate + D-Glyceraldehyde 3-phosphate. 2-Dehydro-3-deoxy-6-phospho-D-gluconate <=> D-Glyceraldehyde 3-phosphate + Pyruvate (R05605, EC 4.1.2.14). Catalysed by 2-dehydro-3-deoxyphosphogluconate aldolase / (4S)-4-hydroxy-2-oxoglutarate aldolase: EFAU004_00253.

[Galacturonate degradation, bacteria, galacturonate => pyruvate + glyceraldehyde-3P (module M00631, complete in this genome)]
1) D-Galacturonate <=> D-Tagaturonate (R01983, EC 5.3.1.12). Catalysed by glucuronate isomerase: EFAU004_02548.
2) D-Tagaturonate => D-Altronate. D-Altronate + NAD+ <=> D-Tagaturonate + NADH + H+ (R02555, EC 1.1.1.58). Catalysed by tagaturonate reductase: EFAU004_02546.
3) D-Altronate => 2-Dehydro-3-deoxy-D-gluconate. D-Altronate <=> 2-Dehydro-3-deoxy-D-gluconate + H2O (R01540, EC 4.2.1.7). Catalysed by altronate hydrolase: EFAU004_02547.
4) 2-Dehydro-3-deoxy-D-gluconate <=> 2-Dehydro-3-deoxy-6-phospho-D-gluconate. Reaction R01541 (EFAU004_00254, EFAU004_01962), as in step 4 of module M00061.
5) 2-Dehydro-3-deoxy-6-phospho-D-gluconate <=> Pyruvate + D-Glyceraldehyde 3-phosphate. Reaction R05605 (EFAU004_00253), as in step 5 of module M00061.

[Further reactions]
* Pectin => Pectate. Pectin + n H2O <=> n Methanol + Pectate (R02362, EC 3.1.1.11). Catalysed by pectinesterase: EFAU004_02536.
* D-Glucose 1-phosphate => UDP-glucose. UTP + D-Glucose 1-phosphate <=> Diphosphate + UDP-glucose (R00289, EC 2.7.7.9). Catalysed by UTP--glucose-1-phosphate uridylyltransferase: EFAU004_02021, EFAU004_02252.
* 3-Dehydro-L-gulonate 6-phosphate => L-Xylulose 5-phosphate. 3-Dehydro-L-gulonate 6-phosphate + H+ <=> L-Xylulose 5-phosphate + CO2 (R07125, EC 4.1.1.85). Catalysed by 3-dehydro-L-gulonate-6-phosphate decarboxylase: EFAU004_01269.
* L-Xylulose <=> L-Xylulose 1-phosphate. ATP + L-Xylulose <=> ADP + L-Xylulose 1-phosphate (R01902, EC 2.7.1.5). Catalysed by rhamnulokinase: rhaB (EFAU004_00247).
* L-Xylulose 1-phosphate <=> Glycerone phosphate + Glycolaldehyde (R01785, EC 4.1.2.19). Catalysed by rhamnulose-1-phosphate aldolase: rhaD (EFAU004_00249).
* Pectate => 4-(4-Deoxy-alpha-D-gluc-4-enuronosyl)-D-galacturonate. Pectate <=> 4-(4-Deoxy-alpha-D-gluc-4-enuronosyl)-D-galacturonate + Pectate (R02361, EC 4.2.2.9). Catalysed by pectate disaccharide-lyase: EFAU004_00534.
* 5-Dehydro-4-deoxy-D-glucuronate <=> (4S)-4,6-Dihydroxy-2,5-dioxohexanoate (R04383, EC 5.3.1.17). Catalysed by 4-deoxy-L-threo-5-hexosulose-uronate ketol-isomerase: kduI1 (EFAU004_00255).
* D-Ribulose 5-phosphate <=> D-Xylulose 5-phosphate (R01529, EC 5.1.3.1). Catalysed by ribulose-phosphate 3-epimerase: EFAU004_02616.
* D-Ribulose 1-phosphate <=> Glycerone phosphate + Glycolaldehyde (R12696, EC 4.1.2.17). Catalysed by L-fuculose-phosphate aldolase: EFAU004_01255.
* L-Arabinose <=> L-Ribulose (R01761, EC 5.3.1.4). Catalysed by L-arabinose isomerase: araA2 (EFAU004_02339).
* L-Ribulose 5-phosphate <=> L-Xylulose 5-phosphate (R03244, EC 5.1.3.22). Catalysed by L-ribulose-5-phosphate 3-epimerase: EFAU004_01268, EFAU004_02550.
* L-Ribulose 5-phosphate <=> D-Xylulose 5-phosphate (R05850, EC 5.1.3.4). Catalysed by L-ribulose-5-phosphate 4-epimerase: EFAU004_02340, EFAU004_01267.

[Compounds on the reference map, across all species]
Pyruvate; 2-Oxoglutarate; UDP-glucose; D-Glucose 1-phosphate; Glycerone phosphate; Glycerol; UDP-glucuronate; D-Xylose; D-Glucuronate; D-Ribulose 5-phosphate; 2-Dehydro-3-deoxy-D-gluconate; D-Arabinose; D-Xylulose 5-phosphate; L-Arabinose; Glycolaldehyde; D-Ribulose; D-Xylulose; L-Xylulose; D-Galacturonate; Xylitol; 2,5-Dioxopentanoate; Pectate; Ribitol; D-Lyxose; D-Xylonate; L-Ribulose; D-Mannonate; L-Arabitol; D-Tagaturonate; 3-Dehydro-L-gulonate; Pectin; CDP-ribitol; L-Gulonate; D-Altronate; D-Fructuronate; D-Ribitol 5-phosphate; L-Ribulose 5-phosphate; L-Lyxose; D-Arabitol; D-Xylonolactone; Digalacturonate; L-Glyceraldehyde; D-Xylono-1,4-lactone; beta-D-Glucuronoside; L-Xylulose 5-phosphate; 2-Dehydro-3-deoxy-D-xylonate; 5-Dehydro-4-deoxy-D-glucuronate; (4S)-4,6-Dihydroxy-2,5-dioxohexanoate; (4R,5S)-4,5,6-Trihydroxy-2,3-dioxohexanoate; D-Glucuronate 1-phosphate; L-Xylonate; L-Lyxonate; 4-(4-Deoxy-alpha-D-gluc-4-enuronosyl)-D-galacturonate; L-Xylulose 1-phosphate; 3-Dehydro-L-gulonate 6-phosphate; L-Galactonate; 2-Dehydro-3-deoxy-L-galactonate; D-Ribulose 1-phosphate; 4-Deoxy-L-threo-hex-4-enopyranuronate

[Modules complete in this genome]
* Glucuronate degradation, glucuronate => pyruvate + glyceraldehyde-3P (M00061)
* Galacturonate degradation, bacteria, galacturonate => pyruvate + glyceraldehyde-3P (M00631)

[Related pathways]
* Glycolysis / Gluconeogenesis; Citrate cycle (TCA cycle); Pentose phosphate pathway; Galactose metabolism; Ascorbate and aldarate metabolism; Starch and sucrose metabolism; Amino sugar and nucleotide sugar metabolism; Glycerolipid metabolism; Inositol phosphate metabolism; Riboflavin metabolism
